# Cardiolipin Biosynthesis CL(a-13:0/i-18:0/i-13:0/a-13:0) (SMP0047316, PW048222)

Organism: Homo sapiens
Category: Disease

## Summary
Cardiolipin (CL) is an important component of the inner mitochondrial membrane where it constitutes about 20% of the total lipid composition. It is essential for the optimal function of numerous enzymes that are involved in mitochondrial energy metabolism. (Wikipedia) Cardiolipin biosynthesis occurs mainly in the mitochondria, but there also exists an alternative synthesis route for CDP-diacylglycerol that takes place in the endoplasmic reticulum. This second route may supplement this pathway. All membrane-localized enzymes are coloured dark green in the image. First, dihydroxyacetone phosphate (or glycerone phosphate) from glycolysis is used by the cytosolic enzyme glycerol-3-phosphate dehydrogenase [NAD(+)] to synthesize sn-glycerol 3-phosphate. Second, the mitochondrial outer membrane enzyme glycerol-3-phosphate acyltransferase esterifies an acyl-group to the sn-1 position of sn-glycerol 3-phosphate to form 1-acyl-sn-glycerol 3-phosphate (lysophosphatidic acid or LPA). Third, the enzyme 1-acyl-sn-glycerol-3-phosphate acyltransferase converts LPA into phosphatidic acid (PA or 1,2-diacyl-sn-glycerol 3-phosphate) by esterifying an acyl-group to the sn-2 position of the glycerol backbone. PA is then transferred to the inner mitochondrial membrane to continue cardiolipin synthesis. Fourth, magnesium-dependent phosphatidate cytidylyltransferase catalyzes the conversion of PA into CDP-diacylglycerol. Fifth, CDP-diacylglycerol--glycerol-3-phosphate 3-phosphatidyltransferase synthesizes phosphatidylglycerophosphate (PGP). Sixth, phosphatidylglycerophosphatase and protein-tyrosine phosphatase dephosphorylates PGP to form phosphatidylglycerol (PG). Last, cardiolipin synthase catalyzes the synthesis of cardiolipin by transferring a phosphatidyl group from a second CDP-diacylglycerol to PG. It requires a divalent metal cation cofactor. Newly synthesized cardiolipins undergo remodeling, a process carried out by the enzyme tafazzin. A mutated tafazzin gene disrupts this post-synthetic remodeling and causes Barth syndrome (BTHS), an X-linked human disease (PMID: 16973164). BTHS patients seem to lack acyl specificity and consequently, many potential cardiolipin species can exist (PMID: 16226238).

## Steps
1. NADH + Dihydroxyacetone phosphate + Hydrogen Ion => NAD + Glycerol 3-phosphate; enzyme: Glycerol-3-phosphate dehydrogenase [NAD(+)], cytoplasmic (GPD1)
2. Anteisotridecanoyl-CoA + Glycerol 3-phosphate => Coenzyme A + LPA(a-13:0/0:0); enzyme: Glycerol-3-phosphate acyltransferase 1, mitochondrial (GPAM)
3. Isooctadecanoyl-CoA + LPA(a-13:0/0:0) => Coenzyme A + PA(a-13:0/i-18:0); enzyme: 1-acyl-sn-glycerol-3-phosphate acyltransferase epsilon (AGPAT5)
4. Cytidine triphosphate + PA(a-13:0/i-18:0) => CDP-DG(a-13:0/i-18:0) + Pyrophosphate; enzyme: Phosphatidate cytidylyltransferase 2 (CDS2); EC 2.7.7.41
5. CDP-DG(a-13:0/i-18:0) + Glycerol 3-phosphate => Cytidine monophosphate + PGP(a-13:0/i-18:0); enzyme: CDP-diacylglycerol--glycerol-3-phosphate 3-phosphatidyltransferase, mitochondrial (PGS1); EC 2.7.8.5
6. Water + PGP(a-13:0/i-18:0) => PG(a-13:0/i-18:0) + Phosphate; enzyme: Phosphatidylglycerophosphatase and protein-tyrosine phosphatase 1 (PTPMT1)
7. PG(a-13:0/i-18:0) + CDP-DG(i-13:0/a-13:0) => Cytidine monophosphate + CL(a-13:0/i-18:0/i-13:0/a-13:0); enzyme: Cardiolipin synthase (CRLS1)

## Linked pathways
Glycolysis via Dihydroxyacetone phosphate

## Proteins
Phosphatidate cytidylyltransferase 2 (CDS2, O95674); Cardiolipin synthase (CRLS1, Q9UJA2); CDP-diacylglycerol--glycerol-3-phosphate 3-phosphatidyltransferase, mitochondrial (PGS1, Q32NB8); Glycerol-3-phosphate acyltransferase 1, mitochondrial (GPAM, Q9HCL2); Glycerol-3-phosphate dehydrogenase [NAD(+)], cytoplasmic (GPD1, P21695); Phosphatidylglycerophosphatase and protein-tyrosine phosphatase 1 (PTPMT1, Q8WUK0); 1-acyl-sn-glycerol-3-phosphate acyltransferase epsilon (AGPAT5, Q9NUQ2)

## Metabolites
Anteisotridecanoyl-CoA; CDP-DG(a-13:0/i-18:0); CDP-DG(i-13:0/a-13:0); CL(a-13:0/i-18:0/i-13:0/a-13:0); Coenzyme A; Cytidine monophosphate; Cytidine triphosphate; Dihydroxyacetone phosphate; Glycerol 3-phosphate; Hydrogen Ion; Isooctadecanoyl-CoA; LPA(a-13:0/0:0); NAD; NADH; PA(a-13:0/i-18:0); PG(a-13:0/i-18:0); PGP(a-13:0/i-18:0); Phosphate; Pyrophosphate; Water

## References
PMID 16678169, PMID 21173190, PMID 22409430, PMID 18238778, PMID 16460752, PMID 24549054, PMID 7772607, PMID 14702039, PMID 17974005